import in Arabidopsis thaliana
Subsystem of Arnold2014_WT_Cntl_Loopless_Cyclic (HAHerrmann/FluxSamplingCol0Fum2), a genome-scale metabolic model of Arabidopsis thaliana. It holds 8 reactions.

1. Import Pi (Im_Pi)
   3 H2O, water [cytosol] + 3 Adenosine triphosphate [cytosol] -> 3 Adenosine diphosphate [cytosol] + 3 Orthophosphate [cytosol] + Orthophosphate [chloroplast] + 2 H+, proton [chloroplast] Closed in the default model.

2. Import NO3 (Im_NO3)
   2 H2O, water + 2 Adenosine triphosphate -> 2 Adenosine diphosphate + Nitrate + 2 Orthophosphate + 2 H+, proton  (cytosol)

3. Import SO4 (Im_SO4)
   3 H2O, water + 3 Adenosine triphosphate -> 3 Adenosine diphosphate + Sulfate + 3 Orthophosphate + 3 H+, proton  (cytosol)

Boundary reactions, chloroplast, leaves the system: Photon.

Boundary reactions, cytosol, leaves the system: CO2, carbon dioxide; H2O, water; Ammonia.

Boundary reactions, cytosol, closed by default: Hydrogen sulfide.